succinate to plastoquinol oxidase in an organism or community that the file does not name
Subsystem of L_lactis_310 (DriesClose/Validation-PaRMMoSaHN), a genome-scale metabolic model of an organism or community that the file does not name. It holds 6 reactions and 4 genes.

reaction | equation | compartment | EC | gene rule | PMID
rxn08527_c0: fumarate reductase | Fumarate + Menaquinol 8 → Succinate + Menaquinone 8 | cytosol | 1.3.5.1 | (MAHDIM_02485 or MAHDIM_07070 or MAHDIM_07075) and MAHDIM_06420 | -
rxn09272_c0: fumarate reductase complex (i.e. FRD, involved in anaerobic respiration, repressed in aerobic respiration) | Succinate + Ubiquinone-8 → Fumarate + Ubiquinol-8 | cytosol | 1.3.5.1 | - | -
rxn08528_c0: fumarate reductase | Fumarate + 2-Demethylmenaquinol 8 → Succinate + 2-Demethylmenaquinone 8 | cytosol | 1.3.5.1 | (MAHDIM_02485 or MAHDIM_07070 or MAHDIM_07075) and MAHDIM_06420 | -
rxn09417_c0: Succinic dehydrogenase | Succinate + Ubiquinone-6 → Fumarate + Ubiquinol-6 | cytosol | 1.3.5.1 | - | -
rxn13706_c0: succinate dehydrogenase (menaquinol 7:0 proton) | Fumarate [cytosol] + mql7 [extracellular space] ⇌ Succinate [cytosol] + Menaquinone 7 [extracellular space] | several | 1.3.5.1 | (MAHDIM_02485 or MAHDIM_07070 or MAHDIM_07075) and MAHDIM_06420 | -
rxn13707_c0: succinate dehydrogenase (methylmenaquinol 7: 0proton) | Fumarate [cytosol] + methymenaquinol 7 [extracellular space] → Succinate [cytosol] + methylmenaquinone 7 [extracellular space] | several | 1.3.5.1 | (MAHDIM_02485 or MAHDIM_07070 or MAHDIM_07075) and MAHDIM_06420 | -